Cardiolipin Biosynthesis CL(18:1(9Z)/14:0/18:4(6Z,9Z,12Z,15Z)/14:0) (SMP0291369)

Organism: Mus musculus
Category: Metabolite Pathway / Metabolic

Summary:
Cardiolipin (CL) is an important component of the inner mitochondrial membrane where it constitutes about 20% of the total lipid composition. It is essential for the optimal function of numerous enzymes that are involved in mitochondrial energy metabolism (Wikipedia). Cardiolipin biosynthesis occurs mainly in the mitochondria, but there also exists an alternative synthesis route for CDP-diacylglycerol that takes place in the endoplasmic reticulum. This second route may supplement this pathway. All membrane-localized enzymes are coloured dark green in the image. First, dihydroxyacetone phosphate (or glycerone phosphate) from glycolysis is used by the cytosolic enzyme glycerol-3-phosphate dehydrogenase [NAD(+)] to synthesize sn-glycerol 3-phosphate. Second, the mitochondrial outer membrane enzyme glycerol-3-phosphate acyltransferase esterifies an acyl-group to the sn-1 position of sn-glycerol 3-phosphate to form 1-acyl-sn-glycerol 3-phosphate (lysophosphatidic acid or LPA). Third, the enzyme 1-acyl-sn-glycerol-3-phosphate acyltransferase converts LPA into phosphatidic acid (PA or 1,2-diacyl-sn-glycerol 3-phosphate) by esterifying an acyl-group to the sn-2 position of the glycerol backbone. PA is then transferred to the inner mitochondrial membrane to continue cardiolipin synthesis. Fourth, magnesium-dependent phosphatidate cytidylyltransferase catalyzes the conversion of PA into CDP-diacylglycerol. Fifth, CDP-diacylglycerol--glycerol-3-phosphate 3-phosphatidyltransferase synthesizes phosphatidylglycerophosphate (PGP). Sixth, phosphatidylglycerophosphatase and protein-tyrosine phosphatase dephosphorylates PGP to form phosphatidylglycerol (PG). Last, cardiolipin synthase catalyzes the synthesis of cardiolipin by transferring a phosphatidyl group from a second CDP-diacylglycerol to PG. It requires a divalent metal cation cofactor.

Proteins:
Glycerol-3-phosphate dehydrogenase [NAD(+)], cytoplasmic (Gpd1, P13707); Glycerol-3-phosphate dehydrogenase [NAD(+)], cytoplasmic (Gpd1, Q5DTS5); 1-Acyl-sn-glycerol-3-phosphate acyltransferase epsilon (Agpat5, Q9D1E8); 1-acyl-sn-glycerol-3-phosphate acyltransferase epsilon (Agpat5, Q8CGN6); Phosphatidate cytidylyltransferase 2 (Cds2, Q99L43); Phosphatidate cytidylyltransferase 2 (Cds2, Q6NSU1); CDP-diacylglycerol--glycerol-3-phosphate 3-phosphatidyltransferase, mitochondrial (Pgs1, Q8BHF7); CDP-diacylglycerol--glycerol-3-phosphate 3-phosphatidyltransferase, mitochondrial (Pgs1, Q8R4R7); Phosphatidylglycerophosphatase and protein-tyrosine phosphatase 1 (Ptpmt1, Q66GT5); Phosphatidylglycerophosphatase and protein-tyrosine phosphatase 1 (Ptpmt1, Q9D622); Glycerol-3-phosphate acyltransferase; Cardiolipin synthase

Genes in the diagram:
Gpam, Crls1

Metabolites:
CDP-DG(18:1(9Z)/14:0); Coenzyme A; Cytidine monophosphate; Cytidine triphosphate; Dihydroxyacetone phosphate; Glycerol 3-phosphate; Hydrogen Ion; LysoPA(18:1(9Z)/0:0); NAD; NADH; Oleoyl-CoA; PA(18:1(9Z)/14:0); PG(16:0/16:0); PGP(18:1(9Z)/14:0); Phosphate; Pyrophosphate; Tetradecanoyl-CoA ; Water

Reactions among these elements:
1. Dihydroxyacetone phosphate + NADH => Glycerol 3-phosphate + NAD; catalyst: Glycerol-3-phosphate dehydrogenase [NAD(+)], cytoplasmic (Gpd1)
2. Oleoyl-CoA + Glycerol 3-phosphate => Coenzyme A + LysoPA(18:1(9Z)/0:0); catalyst: Glycerol-3-phosphate acyltransferase (Gpam), glycerol-3-phosphate acyltransferase

References:
PMID 3027100, PMID 3755721, PMID 3015943, PMID 1721057, PMID 16682971, PMID 16141072